# Degradation of aromatic compounds - Streptomyces chengbuensis
KEGG pathway sche01220
Organism: Streptomyces chengbuensis (Prokaryotes > Bacteria > Actinomycetota > Streptomyces)
Projected from a reference pathway through KEGG orthologs, so not all of it need apply to this organism.
Class: Pathway map

[Reactions]
- Acetaldehyde => Acetyl-CoA. Acetaldehyde + CoA + NAD+ <=> Acetyl-CoA + NADH + H+ (R00228, EC 1.2.1.10). Catalysed by acetaldehyde dehydrogenase / alcohol dehydrogenase: adhE (QRN89_26310).
- trans-Cinnamate => cis-3-(3-Carboxyethenyl)-3,5-cyclohexadiene-1,2-diol. trans-Cinnamate + Oxygen + NADH + H+ <=> cis-3-(3-Carboxyethenyl)-3,5-cyclohexadiene-1,2-diol + NAD+ (R06783, EC 1.14.12.19). Catalysed by 3-phenylpropionate/trans-cinnamate dioxygenase ferredoxin reductase component: QRN89_08785, QRN89_11055, QRN89_31965; 3-phenylpropionate/trans-cinnamate dioxygenase ferredoxin component: QRN89_07770.
- trans-3-Hydroxycinnamate => trans-2,3-Dihydroxycinnamate. trans-3-Hydroxycinnamate + Oxygen + NADH + H+ <=> trans-2,3-Dihydroxycinnamate + H2O + NAD+ (R06787, EC 1.14.13.127). Catalysed by 3-(3-hydroxy-phenyl)propionate hydroxylase: QRN89_34495.
- 2-Oxo-2,3-dihydrofuran-5-acetate => 3-Oxoadipate. 2-Oxo-2,3-dihydrofuran-5-acetate + H2O <=> 3-Oxoadipate (R02991, EC 3.1.1.24). Catalysed by 3-oxoadipate enol-lactonase / 4-carboxymuconolactone decarboxylase: pcaD (QRN89_18425), pcaC (QRN89_28465).
- 3,4-Dihydroxybenzoate => 3-Carboxy-cis,cis-muconate. 3,4-Dihydroxybenzoate + Oxygen <=> 3-Carboxy-cis,cis-muconate (R01631, EC 1.13.11.3). Catalysed by protocatechuate 3,4-dioxygenase, alpha subunit: QRN89_18415; protocatechuate 3,4-dioxygenase, beta subunit: pcaH (QRN89_18410).
- 2-Carboxy-2,5-dihydro-5-oxofuran-2-acetate => 2-Oxo-2,3-dihydrofuran-5-acetate. 2-Carboxy-2,5-dihydro-5-oxofuran-2-acetate <=> 2-Oxo-2,3-dihydrofuran-5-acetate + CO2 (R03470, EC 4.1.1.44). Catalysed by 3-oxoadipate enol-lactonase / 4-carboxymuconolactone decarboxylase: pcaD, pcaC.
- 4-Hydroxybenzoate => 3,4-Dihydroxybenzoate. 4-Hydroxybenzoate + Oxygen + NADPH + H+ <=> 3,4-Dihydroxybenzoate + NADP+ + H2O (R01298, EC 1.14.13.2). Catalysed by p-hydroxybenzoate 3-monooxygenase: QRN89_02125, QRN89_18430.
- Phenol => 4-Hydroxybenzoate. 4-Hydroxybenzoate <=> Phenol + CO2 (R01238, EC 4.1.1.61). Catalysed by flavin prenyltransferase: QRN89_20125.
- epsilon-Caprolactone => 6-Hydroxyhexanoic acid. epsilon-Caprolactone + H2O <=> 6-Hydroxyhexanoic acid (R03751, EC 3.1.1.17). Catalysed by gluconolactonase: QRN89_34330.
- Adipate semialdehyde => Adipate. Adipate semialdehyde + NADP+ + H2O <=> Adipate + NADPH + H+ (R05099, EC 1.2.1.4). Catalysed by NADP-dependent aldehyde dehydrogenase: QRN89_07645.
- 2,4-Dichlorophenol => 3,5-Dichlorocatechol. 2,4-Dichlorophenol + Oxygen + NADPH + H+ <=> 3,5-Dichlorocatechol + NADP+ + H2O (R03997, EC 1.14.13.20). Catalysed by 2,4-dichlorophenol 6-monooxygenase: QRN89_34630.
- 4-Chlorophenol => 4-Chlorocatechol. 4-Chlorophenol + Oxygen + NADPH + H+ <=> 4-Chlorocatechol + NADP+ + H2O (R05441, EC 1.14.13.20). Catalysed by 2,4-dichlorophenol 6-monooxygenase: QRN89_34630.
- 3-(3-Hydroxyphenyl)propanoic acid => 3-(2,3-Dihydroxyphenyl)propanoate. 3-(3-Hydroxyphenyl)propanoic acid + Oxygen + NADH + H+ <=> 3-(2,3-Dihydroxyphenyl)propanoate + H2O + NAD+ (R06786, EC 1.14.13.127). Catalysed by 3-(3-hydroxy-phenyl)propionate hydroxylase: QRN89_34495.
- Phenylpropanoate => cis-3-(Carboxy-ethyl)-3,5-cyclo-hexadiene-1,2-diol. Phenylpropanoate + Oxygen + NADH + H+ <=> cis-3-(Carboxy-ethyl)-3,5-cyclo-hexadiene-1,2-diol + NAD+ (R06782, EC 1.14.12.19). Catalysed by 3-phenylpropionate/trans-cinnamate dioxygenase ferredoxin reductase component: QRN89_08785, QRN89_11055, QRN89_31965; 3-phenylpropionate/trans-cinnamate dioxygenase ferredoxin component: QRN89_07770.
- 1-Hydroxymethylnaphthalene => 1-Naphthaldehyde. 1-Hydroxymethylnaphthalene + NAD+ <=> 1-Naphthaldehyde + NADH + H+ (R06917, EC 1.1.1.1). Catalysed by S-(hydroxymethyl)glutathione dehydrogenase / alcohol dehydrogenase: QRN89_06685, QRN89_10155; acetaldehyde dehydrogenase / alcohol dehydrogenase: adhE; alcohol dehydrogenase, propanol-preferring: QRN89_03465, QRN89_12205, QRN89_34585.
- (2-Naphthyl)methanol => 2-Naphthaldehyde. (2-Naphthyl)methanol + NAD+ <=> 2-Naphthaldehyde + NADH + H+ (R06927, EC 1.1.1.1). Catalysed by S-(hydroxymethyl)glutathione dehydrogenase / alcohol dehydrogenase: QRN89_06685, QRN89_10155; acetaldehyde dehydrogenase / alcohol dehydrogenase: adhE; alcohol dehydrogenase, propanol-preferring: QRN89_03465, QRN89_12205, QRN89_34585.
